A KEGG organism pathway
Organism: Salmonella enterica subsp. enterica serovar Pullorum (Prokaryotes > Bacteria > Enterobacteria > Salmonella) (part 3 of 9)
Derived from the reference map by orthology, which does not show that the pathway is active here.

Reaction sequence 19
(1) Chorismate <=> 4-Hydroxybenzoate. 4-Hydroxybenzoate + Pyruvate <=> Chorismate (R01302, EC 4.1.3.40). Catalysed by chorismate lyase: ubiC (I137_20215).
(2) 4-Hydroxybenzoate + all-trans-Polyprenyl diphosphate <=> 4-Hydroxy-3-polyprenylbenzoate. all-trans-Polyprenyl diphosphate + 4-Hydroxybenzoate <=> 4-Hydroxy-3-polyprenylbenzoate + Diphosphate (R05000, EC 2.5.1.39). Catalysed by 4-hydroxybenzoate polyprenyltransferase: ubiA (I137_20220).
(3) 4-Hydroxy-3-polyprenylbenzoate <=> 2-Polyprenylphenol. 2-Polyprenylphenol + CO2 <=> 4-Hydroxy-3-polyprenylbenzoate (R04985, EC 4.1.1.98). Catalysed by 4-hydroxy-3-polyprenylbenzoate decarboxylase: I137_16535; flavin prenyltransferase: I137_02440, I137_13905.
(4) 2-Polyprenylphenol <=> 2-Polyprenyl-6-hydroxyphenol. 2-Polyprenylphenol + Prephenate + Acceptor <=> 2-Polyprenyl-6-hydroxyphenol + Phenylpyruvate + CO2 + Reduced acceptor (R13439, EC 1.97.1.15). Catalysed by 2-(all-trans-polyprenyl)phenol 6-hydroxylase (prephenate) UbiU: I137_15655; 2-(all-trans-polyprenyl)phenol 6-hydroxylase (prephenate) UbiV: I137_15660.
(5) 2-Polyprenyl-6-hydroxyphenol <=> 2-Polyprenyl-6-methoxyphenol. 2-Polyprenyl-6-hydroxyphenol + S-Adenosyl-L-methionine <=> 2-Polyprenyl-6-methoxyphenol + S-Adenosyl-L-homocysteine (R08769, EC 2.1.1.222). Catalysed by 2-polyprenyl-6-hydroxyphenyl methylase / 3-demethylubiquinone-9 3-methyltransferase: I137_02835.
(6) 2-Polyprenyl-6-methoxyphenol <=> 2-Methoxy-6-all-trans-polyprenyl-1,4-benzoquinol. 2-Polyprenyl-6-methoxyphenol + Prephenate + Acceptor <=> 2-Methoxy-6-all-trans-polyprenyl-1,4-benzoquinol + Phenylpyruvate + CO2 + Reduced acceptor (R13440, EC 1.97.1.15). Catalysed by 2-(all-trans-polyprenyl)phenol 6-hydroxylase (prephenate) UbiU: I137_15655; 2-(all-trans-polyprenyl)phenol 6-hydroxylase (prephenate) UbiV: I137_15660.
(7) 2-Methoxy-6-all-trans-polyprenyl-1,4-benzoquinol <=> 5-Methoxy-2-methyl-3-(all-trans-polyprenyl)benzene-1,4-diol. S-Adenosyl-L-methionine + 2-Methoxy-6-all-trans-polyprenyl-1,4-benzoquinol <=> S-Adenosyl-L-homocysteine + 5-Methoxy-2-methyl-3-(all-trans-polyprenyl)benzene-1,4-diol (R09737, EC 2.1.1.201). Catalysed by demethylmenaquinone methyltransferase / 2-methoxy-6-polyprenyl-1,4-benzoquinol methylase: ubiE (I137_16575).
(8) 5-Methoxy-2-methyl-3-(all-trans-polyprenyl)benzene-1,4-diol <=> 3-Demethylubiquinol. 5-Methoxy-2-methyl-3-(all-trans-polyprenyl)benzene-1,4-diol + Prephenate + Acceptor <=> 3-Demethylubiquinol + Phenylpyruvate + CO2 + Reduced acceptor (R13441, EC 1.97.1.15). Catalysed by 2-(all-trans-polyprenyl)phenol 6-hydroxylase (prephenate) UbiU: I137_15655; 2-(all-trans-polyprenyl)phenol 6-hydroxylase (prephenate) UbiV: I137_15660.
(9) 3-Demethylubiquinol <=> Ubiquinol. S-Adenosyl-L-methionine + 3-Demethylubiquinol <=> S-Adenosyl-L-homocysteine + Ubiquinol (R12657, EC 2.1.1.64). Catalysed by 2-polyprenyl-6-hydroxyphenyl methylase / 3-demethylubiquinone-9 3-methyltransferase: I137_02835.

Reaction sequence 20
(1) GTP <=> Formamidopyrimidine nucleoside triphosphate. Reaction R00428 (I137_03160), as in step 1 of reaction sequence 3.
(2) Formamidopyrimidine nucleoside triphosphate <=> 2,5-Diaminopyrimidine nucleoside triphosphate. Reaction R05046 (I137_03160), as in step 2 of reaction sequence 3.
(3) 2,5-Diaminopyrimidine nucleoside triphosphate <=> 2,5-Diamino-6-(5'-triphosphoryl-3',4'-trihydroxy-2'-oxopentyl)-amino-4-oxopyrimidine. Reaction R05048 (I137_03160), as in step 3 of reaction sequence 3.
(4) 2,5-Diamino-6-(5'-triphosphoryl-3',4'-trihydroxy-2'-oxopentyl)-amino-4-oxopyrimidine <=> 7,8-Dihydroneopterin 3'-triphosphate. Reaction R04639 (I137_03160), as in step 4 of reaction sequence 3.
(5) 7,8-Dihydroneopterin 3'-triphosphate <=> 6-Carboxy-5,6,7,8-tetrahydropterin. 7,8-Dihydroneopterin 3'-triphosphate + H2O <=> 6-Carboxy-5,6,7,8-tetrahydropterin + Acetaldehyde + Triphosphate (R09959, EC 4.1.2.50). Catalysed by 6-pyruvoyltetrahydropterin/6-carboxytetrahydropterin synthase: I137_14040.
(6) 6-Carboxy-5,6,7,8-tetrahydropterin <=> 7-Carboxy-7-carbaguanine. 6-Carboxy-5,6,7,8-tetrahydropterin <=> 7-Carboxy-7-carbaguanine + Ammonia (R10002, EC 4.3.99.3). Catalysed by 7-carboxy-7-deazaguanine synthase: I137_14050.
(7) 7-Carboxy-7-carbaguanine <=> 7-Cyano-7-carbaguanine. 2 ATP + Ammonia + 7-Carboxy-7-carbaguanine <=> 2 AMP + 2 Diphosphate + 7-Cyano-7-carbaguanine (R09978, EC 6.3.4.20). Catalysed by 7-cyano-7-deazaguanine synthase: I137_11430.
(8) 7-Cyano-7-carbaguanine <=> 7-Aminomethyl-7-carbaguanine. 7-Aminomethyl-7-carbaguanine + 2 NADP+ <=> 7-Cyano-7-carbaguanine + 2 NADPH + 2 H+ (R07605, EC 1.7.1.13). Catalysed by 7-cyano-7-deazaguanine reductase: queF (I137_14150).

Reaction sequence 21
(1) Phosphoenolpyruvate + D-Erythrose 4-phosphate <=> 2-Dehydro-3-deoxy-D-arabino-heptonate 7-phosphate. Phosphoenolpyruvate + D-Erythrose 4-phosphate + H2O <=> 2-Dehydro-3-deoxy-D-arabino-heptonate 7-phosphate + Orthophosphate (R01826, EC 2.5.1.54). Catalysed by 3-deoxy-7-phosphoheptulonate synthase: I137_05355, I137_10075, I137_12825.
(2) 2-Dehydro-3-deoxy-D-arabino-heptonate 7-phosphate <=> 3-Dehydroquinate. 2-Dehydro-3-deoxy-D-arabino-heptonate 7-phosphate <=> 3-Dehydroquinate + Orthophosphate (R03083, EC 4.2.3.4). Catalysed by 3-dehydroquinate synthase: aroB (I137_19570).
(3) 3-Dehydroquinate <=> 3-Dehydroshikimate. 3-Dehydroquinate <=> 3-Dehydroshikimate + H2O (R03084, EC 4.2.1.10). Catalysed by 3-dehydroquinate dehydratase I: I137_05415.
(4) 3-Dehydroshikimate <=> Shikimate. Shikimate + NADP+ <=> 3-Dehydroshikimate + NADPH + H+ (R02413, EC 1.1.1.25, 1.1.1.282). Catalysed by shikimate dehydrogenase: I137_17840, I137_19995; quinate/shikimate dehydrogenase: I137_05420.
(5) Shikimate <=> Shikimate 3-phosphate. ATP + Shikimate <=> ADP + Shikimate 3-phosphate (R02412, EC 2.7.1.71). Catalysed by shikimate kinase: aroL (I137_11745), aroK (I137_19565).
(6) Shikimate 3-phosphate <=> 5-O-(1-Carboxyvinyl)-3-phosphoshikimate. Phosphoenolpyruvate + Shikimate 3-phosphate <=> Orthophosphate + 5-O-(1-Carboxyvinyl)-3-phosphoshikimate (R03460, EC 2.5.1.19). Catalysed by 3-phosphoshikimate 1-carboxyvinyltransferase: I137_09225.
(7) 5-O-(1-Carboxyvinyl)-3-phosphoshikimate <=> Chorismate. 5-O-(1-Carboxyvinyl)-3-phosphoshikimate <=> Chorismate + Orthophosphate (R01714, EC 4.2.3.5). Catalysed by chorismate synthase: I137_02295.

Reaction sequence 22
(1) Oxaloacetate + Acetyl-CoA <=> Citrate. Citrate + CoA <=> Acetyl-CoA + H2O + Oxaloacetate (R00351, EC 2.3.3.1, 2.3.3.5). Catalysed by citrate synthase: gltA (I137_10200); 2-methylcitrate synthase: I137_11850.
(2) Citrate <=> Isocitrate. Citrate <=> cis-Aconitate + H2O (R01325, EC 4.2.1.3). Catalysed by aconitate hydratase A / 2-methylisocitrate dehydratase: I137_06875. Then: Isocitrate <=> cis-Aconitate + H2O (R01900, EC 4.2.1.3). Catalysed by aconitate hydratase A / 2-methylisocitrate dehydratase: I137_06875. Alternatively: Citrate <=> Isocitrate (R01324, EC 4.2.1.3). Catalysed by aconitate hydratase A / 2-methylisocitrate dehydratase: I137_06875.
(3) Isocitrate <=> 2-Oxoglutarate. Isocitrate + NADP+ <=> Oxalosuccinate + NADPH + H+ (R01899, EC 1.1.1.42). Catalysed by isocitrate dehydrogenase: I137_04780. Then: Oxalosuccinate <=> 2-Oxoglutarate + CO2 (R00268, EC 1.1.1.42). Catalysed by isocitrate dehydrogenase: I137_04780. Alternatively: Isocitrate + NADP+ <=> 2-Oxoglutarate + CO2 + NADPH + H+ (R00267, EC 1.1.1.42). Catalysed by isocitrate dehydrogenase: I137_04780.

Reaction sequence 23
(1) D-Erythrose 4-phosphate <=> 4-Phospho-D-erythronate. D-Erythrose 4-phosphate + NAD+ + H2O <=> 4-Phospho-D-erythronate + NADH + H+ (R01825, EC 1.2.1.72). Catalysed by D-erythrose 4-phosphate dehydrogenase: gapA (I137_14665).
(2) 4-Phospho-D-erythronate <=> 2-Oxo-3-hydroxy-4-phosphobutanoate. 4-Phospho-D-erythronate + NAD+ <=> 2-Oxo-3-hydroxy-4-phosphobutanoate + NADH + H+ (R04210, EC 1.1.1.290). Catalysed by erythronate-4-phosphate dehydrogenase: I137_02365.
(3) 2-Oxo-3-hydroxy-4-phosphobutanoate <=> O-Phospho-4-hydroxy-L-threonine. O-Phospho-4-hydroxy-L-threonine + 2-Oxoglutarate <=> 2-Oxo-3-hydroxy-4-phosphobutanoate + L-Glutamate (R05085, EC 2.6.1.52). Catalysed by phosphoserine aminotransferase: I137_09230.
(4) O-Phospho-4-hydroxy-L-threonine <=> 2-Amino-3-oxo-4-phosphonooxybutyrate. O-Phospho-4-hydroxy-L-threonine + NAD+ <=> 2-Amino-3-oxo-4-phosphonooxybutyrate + NADH + H+ (R05681, EC 1.1.1.262). Catalysed by 4-hydroxythreonine-4-phosphate dehydrogenase: pdxA (I137_00425).
(5) 2-Amino-3-oxo-4-phosphonooxybutyrate <=> 3-Amino-2-oxopropyl phosphate. 2-Amino-3-oxo-4-phosphonooxybutyrate <=> 3-Amino-2-oxopropyl phosphate + CO2 (R07406, EC 1.1.1.262). Catalysed by 4-hydroxythreonine-4-phosphate dehydrogenase: pdxA.
(6) 3-Amino-2-oxopropyl phosphate <=> Pyridoxine phosphate. 3-Amino-2-oxopropyl phosphate + 1-Deoxy-D-xylulose 5-phosphate <=> Pyridoxine phosphate + Orthophosphate + 2 H2O (R05838, EC 2.6.99.2). Catalysed by pyridoxine 5-phosphate synthase: I137_01355.
(7) Pyridoxine phosphate <=> Pyridoxal phosphate. Pyridoxine phosphate + Oxygen <=> Hydrogen peroxide + Pyridoxal phosphate (R00278, EC 1.4.3.5). Catalysed by pyridoxamine 5'-phosphate oxidase: I137_05840.

Reaction sequence 24
(1) D-Fructose 6-phosphate <=> D-Glucosamine 6-phosphate. L-Glutamine + D-Fructose 6-phosphate <=> L-Glutamate + D-Glucosamine 6-phosphate (R00768, EC 2.6.1.16). Catalysed by glutamine---fructose-6-phosphate transaminase (isomerizing): I137_17830.
(2) D-Glucosamine 6-phosphate <=> alpha-D-Glucosamine 1-phosphate. alpha-D-Glucosamine 1-phosphate <=> D-Glucosamine 6-phosphate (R02060, EC 5.4.2.10). Catalysed by phosphoglucosamine mutase: glmM (I137_15750).
(3) alpha-D-Glucosamine 1-phosphate <=> N-Acetyl-alpha-D-glucosamine 1-phosphate. Acetyl-CoA + alpha-D-Glucosamine 1-phosphate <=> CoA + N-Acetyl-alpha-D-glucosamine 1-phosphate (R05332, EC 2.3.1.157). Catalysed by bifunctional UDP-N-acetylglucosamine pyrophosphorylase / glucosamine-1-phosphate N-acetyltransferase: glmU (I137_17825).
(4) N-Acetyl-alpha-D-glucosamine 1-phosphate <=> UDP-N-acetyl-alpha-D-glucosamine. UTP + N-Acetyl-alpha-D-glucosamine 1-phosphate <=> Diphosphate + UDP-N-acetyl-alpha-D-glucosamine (R00416, EC 2.7.7.23). Catalysed by bifunctional UDP-N-acetylglucosamine pyrophosphorylase / glucosamine-1-phosphate N-acetyltransferase: glmU.
(5) UDP-N-acetyl-alpha-D-glucosamine <=> UDP-N-acetyl-3-(1-carboxyvinyl)-D-glucosamine. Phosphoenolpyruvate + UDP-N-acetyl-alpha-D-glucosamine <=> UDP-N-acetyl-3-(1-carboxyvinyl)-D-glucosamine + Orthophosphate (R00660, EC 2.5.1.7). Catalysed by UDP-N-acetylglucosamine 1-carboxyvinyltransferase: I137_15815.
(6) UDP-N-acetyl-3-(1-carboxyvinyl)-D-glucosamine <=> UDP-N-acetylmuramate. UDP-N-acetylmuramate + NAD+ <=> UDP-N-acetyl-3-(1-carboxyvinyl)-D-glucosamine + NADH + H+ (R03191, EC 1.3.1.98). Catalysed by UDP-N-acetylmuramate dehydrogenase: I137_16465. Alternatively: UDP-N-acetylmuramate + NADP+ <=> UDP-N-acetyl-3-(1-carboxyvinyl)-D-glucosamine + NADPH + H+ (R03192, EC 1.3.1.98). Catalysed by UDP-N-acetylmuramate dehydrogenase: I137_16465.

Reaction sequence 25 (genes listed for only part of it)
(1) Oxaloacetate + Propanoyl-CoA <=> 2-Methylcitrate. 2-Methylcitrate + CoA <=> Propanoyl-CoA + Oxaloacetate + H2O (R00931, EC 2.3.3.5). Catalysed by 2-methylcitrate synthase: I137_11850.
(2) 2-Methylcitrate <=> 2-Methyl-trans-aconitate. Reaction R11263. No gene is listed for this step.
(3) 2-Methyl-trans-aconitate <=> (Z)-But-2-ene-1,2,3-tricarboxylate. Reaction R11264. No gene is listed for this step.
- Alternative to steps 2-3: 2-Methylcitrate <=> (Z)-But-2-ene-1,2,3-tricarboxylate. 2-Methylcitrate <=> (Z)-But-2-ene-1,2,3-tricarboxylate + H2O (R04424, EC 4.2.1.79). Catalysed by 2-methylcitrate dehydratase: prpD (I137_11845).
(4) (Z)-But-2-ene-1,2,3-tricarboxylate <=> (2S,3R)-3-Hydroxybutane-1,2,3-tricarboxylate. (2S,3R)-3-Hydroxybutane-1,2,3-tricarboxylate <=> (Z)-But-2-ene-1,2,3-tricarboxylate + H2O (R04425, EC 4.2.1.99). Catalysed by aconitate hydratase A / 2-methylisocitrate dehydratase: I137_06875.
(5) (2S,3R)-3-Hydroxybutane-1,2,3-tricarboxylate <=> Succinate. (2S,3R)-3-Hydroxybutane-1,2,3-tricarboxylate <=> Pyruvate + Succinate (R00409, EC 4.1.3.30). Catalysed by isocitrate/methylisocitrate lyase: I137_20055; methylisocitrate lyase: prpB (I137_11855).
(6) Succinate <=> Fumarate. Quinone + Succinate <=> Hydroquinone + Fumarate (R02164, EC 1.3.5.1). Catalysed by succinate dehydrogenase iron-sulfur subunit: sdhB (I137_10180); succinate dehydrogenase cytochrome b subunit: I137_10195; succinate dehydrogenase membrane anchor subunit: sdhD (I137_10190); succinate dehydrogenase flavoprotein subunit: I137_20745; succinate dehydrogenase iron-sulfur subunit: I137_20740; succinate dehydrogenase subunit C: I137_20735; succinate dehydrogenase subunit D: I137_20730.
(7) Fumarate <=> (S)-Malate. (S)-Malate <=> Fumarate + H2O (R01082, EC 4.2.1.2). Catalysed by fumarate hydratase D: I137_05545; fumarate hydratase, class I: I137_20555; fumarate hydratase subunit alpha: I137_10065; fumarate hydratase subunit beta: I137_10070; fumarate hydratase, class II: fumC (I137_05945).
(8) (S)-Malate <=> Oxaloacetate. (S)-Malate + NAD+ <=> Oxaloacetate + NADH + H+ (R00342, EC 1.1.1.37). Catalysed by malate dehydrogenase: I137_16085.

Reaction sequence 26
(1) Acetyl-CoA + Oxaloacetate <=> Citrate. Reaction R00351 (gltA, I137_11850), as in step 1 of reaction sequence 22.
(2) Citrate <=> cis-Aconitate. Reaction R01325 (I137_06875), as in step 2 of reaction sequence 22.
(3) cis-Aconitate <=> Isocitrate. Reaction R01900 (I137_06875), as in step 2 of reaction sequence 22.
(4) Isocitrate <=> Glyoxylate. Isocitrate <=> Succinate + Glyoxylate (R00479, EC 4.1.3.1). Catalysed by isocitrate/methylisocitrate lyase: I137_20055.
(5) Acetyl-CoA + Glyoxylate <=> (S)-Malate. (S)-Malate + CoA <=> Acetyl-CoA + H2O + Glyoxylate (R00472, EC 2.3.3.9). Catalysed by malate synthase: I137_20050.
(6) (S)-Malate <=> Oxaloacetate. Reaction R00342 (I137_16085), as in step 8 of reaction sequence 25.

Reaction sequence 27
(1) UDP-glucose <=> UDP-glucuronate. UDP-glucose + H2O + 2 NAD+ <=> UDP-glucuronate + 2 NADH + 2 H+ (R00286, EC 1.1.1.22). Catalysed by UDPglucose 6-dehydrogenase: I137_03680.
(2) UDP-glucuronate <=> UDP-L-Ara4O. UDP-glucuronate + NAD+ <=> UDP-L-Ara4O + CO2 + NADH + H+ (R07658, EC 1.1.1.305). Catalysed by UDP-4-amino-4-deoxy-L-arabinose formyltransferase / UDP-glucuronic acid dehydrogenase (UDP-4-keto-hexauronic acid decarboxylating): I137_02725.
(3) UDP-L-Ara4O <=> UDP-L-Ara4N. UDP-L-Ara4O + L-Glutamate <=> UDP-L-Ara4N + 2-Oxoglutarate (R07659, EC 2.6.1.87). Catalysed by UDP-4-amino-4-deoxy-L-arabinose-oxoglutarate aminotransferase: I137_02735.
(4) UDP-L-Ara4N <=> UDP-L-Ara4FN. 10-Formyltetrahydrofolate + UDP-L-Ara4N <=> Tetrahydrofolate + UDP-L-Ara4FN (R07660, EC 2.1.2.13). Catalysed by UDP-4-amino-4-deoxy-L-arabinose formyltransferase / UDP-glucuronic acid dehydrogenase (UDP-4-keto-hexauronic acid decarboxylating): I137_02725.
(5) UDP-L-Ara4FN <=> Undecaprenyl phosphate alpha-L-Ara4FN. UDP-L-Ara4FN + di-trans,poly-cis-Undecaprenyl phosphate <=> Undecaprenyl phosphate alpha-L-Ara4FN + UDP (R07661, EC 2.4.2.53). Catalysed by undecaprenyl-phosphate 4-deoxy-4-formamido-L-arabinose transferase: I137_02730.
(6) Undecaprenyl phosphate alpha-L-Ara4FN <=> Undecaprenyl phosphate alpha-L-Ara4N. Undecaprenyl phosphate alpha-L-Ara4FN + H2O <=> Undecaprenyl phosphate alpha-L-Ara4N + Formate (R07662, EC 3.5.1.-). Catalysed by undecaprenyl phosphate-alpha-L-ara4FN deformylase: I137_02720.

Reaction sequence 28
(1) UDP <=> dUDP. Reaction R02018 (I137_02830, I137_13350, I137_02825, I137_13355), as in step 7 of reaction sequence 16.
(2) dUDP <=> dUTP. Reaction R02331 (I137_01605), as in step 8 of reaction sequence 16.
(3) dUTP <=> dUMP. dUTP + H2O <=> dUMP + Diphosphate (R02100, EC 3.6.1.23). Catalysed by dUTP diphosphatase: I137_18385.
(4) dUMP <=> dTMP. dUMP + 5,10-Methylenetetrahydrofolate <=> Dihydrofolate + dTMP (R02101, EC 2.1.1.45). Catalysed by thymidylate synthase: I137_14310.
(5) dTMP <=> dTDP. ATP + dTMP <=> ADP + dTDP (R02094, EC 2.7.4.9). Catalysed by dTMP kinase: I137_04595.
(6) dTDP <=> dTTP. ATP + dTDP <=> ADP + dTTP (R02093, EC 2.7.4.6). Catalysed by nucleoside-diphosphate kinase: I137_01605.

Reaction sequence 29
(1) IMP <=> Xanthosine 5'-phosphate. IMP + NAD+ + H2O <=> Xanthosine 5'-phosphate + NADH + H+ (R01130, EC 1.1.1.205). Catalysed by IMP dehydrogenase: I137_01670.
(2) Xanthosine 5'-phosphate <=> GMP. ATP + Xanthosine 5'-phosphate + Ammonia <=> AMP + Diphosphate + GMP (R01230, EC 6.3.5.2). Catalysed by GMP synthase (glutamine-hydrolysing): guaA (I137_01675), I137_02005. Alternatively: ATP + Xanthosine 5'-phosphate + L-Glutamine + H2O <=> AMP + Diphosphate + GMP + L-Glutamate (R01231, EC 6.3.5.2). Catalysed by GMP synthase (glutamine-hydrolysing): guaA, I137_02005.
(3) GMP <=> GDP. ATP + GMP <=> ADP + GDP (R00332, EC 2.7.4.8). Catalysed by guanylate kinase: gmk (I137_18340).
(4) GDP <=> GTP. ATP + GDP <=> ADP + GTP (R00330, EC 2.7.4.6). Catalysed by nucleoside-diphosphate kinase: I137_01605.

Reaction sequence 30
(1) UMP <=> UDP. ATP + UMP <=> ADP + UDP (R00158, EC 2.7.4.22). Catalysed by uridylate kinase: I137_01055.
(2) UDP <=> UTP. ATP + UDP <=> ADP + UTP (R00156, EC 2.7.4.6). Catalysed by nucleoside-diphosphate kinase: I137_01605.
(3) UTP <=> CTP. ATP + UTP + Ammonia <=> ADP + Orthophosphate + CTP (R00571, EC 6.3.4.2). Catalysed by CTP synthase: pyrG (I137_14060). Alternatively: ATP + UTP + L-Glutamine + H2O <=> ADP + Orthophosphate + CTP + L-Glutamate (R00573, EC 6.3.4.2). Catalysed by CTP synthase: pyrG.
(4) CTP <=> CDP. ATP + CDP <=> ADP + CTP (R00570, EC 2.7.4.6). Catalysed by nucleoside-diphosphate kinase: I137_01605.

Reaction sequence 31
(1) D-Glucuronate <=> D-Fructuronate (R01482, EC 5.3.1.12). Catalysed by glucuronate isomerase: I137_15015.
(2) D-Fructuronate <=> D-Mannonate. D-Mannonate + NAD+ <=> D-Fructuronate + NADH + H+ (R02454, EC 1.1.1.57). Catalysed by fructuronate reductase: I137_06135, I137_15010.
(3) D-Mannonate <=> 2-Dehydro-3-deoxy-D-gluconate. D-Mannonate <=> 2-Dehydro-3-deoxy-D-gluconate + H2O (R05606, EC 4.2.1.8). Catalysed by mannonate dehydratase: I137_15005; mannonate dehydratase: I137_06120, I137_06455.
(4) 2-Dehydro-3-deoxy-D-gluconate <=> 2-Dehydro-3-deoxy-6-phospho-D-gluconate. ATP + 2-Dehydro-3-deoxy-D-gluconate <=> ADP + 2-Dehydro-3-deoxy-6-phospho-D-gluconate (R01541, EC 2.7.1.45). Catalysed by 2-dehydro-3-deoxygluconokinase: I137_18980.
(5) 2-Dehydro-3-deoxy-6-phospho-D-gluconate <=> Pyruvate + D-Glyceraldehyde 3-phosphate. 2-Dehydro-3-deoxy-6-phospho-D-gluconate <=> D-Glyceraldehyde 3-phosphate + Pyruvate (R05605, EC 4.1.2.14). Catalysed by 2-dehydro-3-deoxyphosphogluconate aldolase / (4S)-4-hydroxy-2-oxoglutarate aldolase: I137_08020; 2-dehydro-3-deoxy-phosphogluconate aldolase: I137_18215.

Reaction sequence 32
(1) Sedoheptulose 7-phosphate <=> D-glycero-beta-D-manno-Heptose 7-phosphate (R05645, EC 5.3.1.28). Catalysed by D-sedoheptulose 7-phosphate isomerase: gmhA (I137_12450).
(2) D-glycero-beta-D-manno-Heptose 7-phosphate <=> D-glycero-beta-D-manno-Heptose 1,7-bisphosphate. ATP + D-glycero-beta-D-manno-Heptose 7-phosphate <=> ADP + D-glycero-beta-D-manno-Heptose 1,7-bisphosphate (R05646, EC 2.7.1.167). Catalysed by D-beta-D-heptose 7-phosphate kinase / D-beta-D-heptose 1-phosphate adenosyltransferase: I137_15325.
(3) D-glycero-beta-D-manno-Heptose 1,7-bisphosphate <=> D-glycero-beta-D-manno-Heptose 1-phosphate. D-glycero-beta-D-manno-Heptose 1,7-bisphosphate + H2O <=> D-glycero-beta-D-manno-Heptose 1-phosphate + Orthophosphate (R05647, EC 3.1.3.82). Catalysed by D-glycero-D-manno-heptose 1,7-bisphosphate phosphatase: I137_01205.
(4) D-glycero-beta-D-manno-Heptose 1-phosphate <=> ADP-D-glycero-beta-D-manno-heptose. ATP + D-glycero-beta-D-manno-Heptose 1-phosphate <=> Diphosphate + ADP-D-glycero-beta-D-manno-heptose (R05644, EC 2.7.7.70). Catalysed by D-beta-D-heptose 7-phosphate kinase / D-beta-D-heptose 1-phosphate adenosyltransferase: I137_15325.
(5) ADP-D-glycero-beta-D-manno-heptose <=> ADP-L-glycero-beta-D-manno-heptose (R05176, EC 5.1.3.20). Catalysed by ADP-L-glycero-D-manno-heptose 6-epimerase: rfaD (I137_18490).

Reaction sequence 33
(1) L-Aspartate <=> Iminoaspartate. L-Aspartate + Oxygen <=> Iminoaspartate + Hydrogen peroxide (R00481, EC 1.4.3.16). Catalysed by L-aspartate oxidase: I137_01305.
(2) Iminoaspartate <=> Quinolinate. Quinolinate + 2 H2O + Orthophosphate <=> Iminoaspartate + Glycerone phosphate (R04292, EC 2.5.1.72). Catalysed by quinolinate synthase: I137_10090.
(3) Quinolinate <=> Nicotinate D-ribonucleotide. Nicotinate D-ribonucleotide + Diphosphate + CO2 <=> Quinolinate + 5-Phospho-alpha-D-ribose 1-diphosphate (R03348, EC 2.4.2.19). Catalysed by nicotinate-nucleotide pyrophosphorylase (carboxylating): I137_00695.
(4) Nicotinate D-ribonucleotide <=> Deamino-NAD+. ATP + Nicotinate D-ribonucleotide <=> Diphosphate + Deamino-NAD+ (R03005, EC 2.7.7.1, 2.7.7.18). Catalysed by nicotinate-nucleotide adenylyltransferase: I137_10560; HTH-type transcriptional regulator, transcriptional repressor of NAD biosynthesis genes: I137_21815.
(5) Deamino-NAD+ <=> NAD+. ATP + Deamino-NAD+ + Ammonia <=> AMP + Diphosphate + NAD+ (R00189, EC 6.3.1.5). Catalysed by NAD+ synthase: nadE (I137_05175).

Reaction sequence 34
(1) L-Valine <=> 3-Methyl-2-oxobutanoic acid. Reaction R01214 (I137_16890), as in step 5 of reaction sequence 6.
(2) 3-Methyl-2-oxobutanoic acid <=> 2-Dehydropantoate. 5,10-Methylenetetrahydrofolate + 3-Methyl-2-oxobutanoic acid + H2O <=> Tetrahydrofolate + 2-Dehydropantoate (R01226, EC 2.1.2.11). Catalysed by 3-methyl-2-oxobutanoate hydroxymethyltransferase: panB (I137_00890).
(3) 2-Dehydropantoate <=> (R)-Pantoate. (R)-Pantoate + NADP+ <=> 2-Dehydropantoate + NADPH + H+ (R02472, EC 1.1.1.169). Catalysed by 2-dehydropantoate 2-reductase: I137_01380, I137_11530.
(4) New starting compound: L-Aspartate <=> beta-Alanine. L-Aspartate <=> beta-Alanine + CO2 (R00489, EC 4.1.1.11). Catalysed by aspartate 1-decarboxylase: I137_00880.
(5) (R)-Pantoate + beta-Alanine <=> Pantothenate. ATP + (R)-Pantoate + beta-Alanine <=> AMP + Diphosphate + Pantothenate (R02473, EC 6.3.2.1). Catalysed by pantoate--beta-alanine ligase: panC (I137_00885).

Reaction sequence 35
(1) Pantothenate <=> D-4'-Phosphopantothenate. ATP + Pantothenate <=> ADP + D-4'-Phosphopantothenate (R03018, EC 2.7.1.33). Catalysed by type I pantothenate kinase: I137_16455.
(2) D-4'-Phosphopantothenate <=> (R)-4'-Phosphopantothenoyl-L-cysteine. CTP + D-4'-Phosphopantothenate + L-Cysteine <=> CMP + Diphosphate + (R)-4'-Phosphopantothenoyl-L-cysteine (R04231, EC 6.3.2.5). Catalysed by phosphopantothenoylcysteine decarboxylase / phosphopantothenate---cysteine ligase: I137_18390.
(3) (R)-4'-Phosphopantothenoyl-L-cysteine <=> Pantetheine 4'-phosphate. (R)-4'-Phosphopantothenoyl-L-cysteine <=> Pantetheine 4'-phosphate + CO2 (R03269, EC 4.1.1.36). Catalysed by phosphopantothenoylcysteine decarboxylase / phosphopantothenate---cysteine ligase: I137_18390.
(4) Pantetheine 4'-phosphate <=> Dephospho-CoA. ATP + Pantetheine 4'-phosphate <=> Diphosphate + Dephospho-CoA (R03035, EC 2.7.7.3). Catalysed by pantetheine-phosphate adenylyltransferase: coaD (I137_18415).
(5) Dephospho-CoA <=> CoA. ATP + Dephospho-CoA <=> ADP + CoA (R00130, EC 2.7.1.24). Catalysed by dephospho-CoA kinase: coaE (I137_00670).

Reaction sequence 36
(1) Pimeloyl-[acyl-carrier protein] <=> 8-Amino-7-oxononanoate. Pimeloyl-[acyl-carrier protein] + L-Alanine <=> 8-Amino-7-oxononanoate + Acyl-carrier protein + CO2 (R10124, EC 2.3.1.47). Catalysed by 8-amino-7-oxononanoate synthase: I137_09910.
(2) New starting compound: Pimeloyl-CoA <=> 8-Amino-7-oxononanoate. Pimeloyl-CoA + L-Alanine <=> 8-Amino-7-oxononanoate + CoA + CO2 (R03210, EC 2.3.1.47). Catalysed by 8-amino-7-oxononanoate synthase: I137_09910.
(3) 8-Amino-7-oxononanoate <=> 7,8-Diaminononanoate. S-Adenosyl-L-methionine + 8-Amino-7-oxononanoate <=> S-Adenosyl-4-methylthio-2-oxobutanoate + 7,8-Diaminononanoate (R03231, EC 2.6.1.62). Catalysed by adenosylmethionine---8-amino-7-oxononanoate aminotransferase: I137_09920.
(4) 7,8-Diaminononanoate <=> Dethiobiotin. ATP + 7,8-Diaminononanoate + CO2 <=> ADP + Orthophosphate + Dethiobiotin (R03182, EC 6.3.3.3). Catalysed by dethiobiotin synthetase: I137_06050, bioD (I137_09900).
(5) Dethiobiotin <=> Biotin. Dethiobiotin + Sulfur donor + 2 S-Adenosyl-L-methionine + 2 e- + 2 H+ <=> Biotin + 2 L-Methionine + 2 5'-Deoxyadenosine (R01078, EC 2.8.1.6). Catalysed by biotin synthase: I137_09915.

Reaction sequence 37
(1) 3,4-Dihydroxyphenylacetate <=> 2-Hydroxy-5-carboxymethylmuconate semialdehyde. 3,4-Dihydroxyphenylacetate + Oxygen <=> 2-Hydroxy-5-carboxymethylmuconate semialdehyde (R03303, EC 1.13.11.15). Catalysed by 3,4-dihydroxyphenylacetate 2,3-dioxygenase: I137_08880.
(2) 2-Hydroxy-5-carboxymethylmuconate semialdehyde <=> 5-Carboxymethyl-2-hydroxymuconate. 2-Hydroxy-5-carboxymethylmuconate semialdehyde + NAD+ + H2O <=> 5-Carboxymethyl-2-hydroxymuconate + NADH + H+ (R04418, EC 1.2.1.60). Catalysed by 5-carboxymethyl-2-hydroxymuconic-semialdehyde dehydrogenase: I137_08885.
(3) 5-Carboxymethyl-2-hydroxymuconate <=> 5-Carboxy-2-oxohept-3-enedioate (R04379, EC 5.3.3.10). Catalysed by 5-carboxymethyl-2-hydroxymuconate isomerase: I137_08875.
(4) 5-Carboxy-2-oxohept-3-enedioate <=> 2-Hydroxyhepta-2,4-dienedioate. 5-Carboxy-2-oxohept-3-enedioate <=> 2-Hydroxyhepta-2,4-dienedioate + CO2 (R04380, EC 4.1.1.68). Catalysed by 5-oxopent-3-ene-1,2,5-tricarboxylate decarboxylase / 2-hydroxyhepta-2,4-diene-1,7-dioate isomerase: I137_08890.
(5) 2-Hydroxyhepta-2,4-dienedioate <=> 2-Oxohept-3-enedioate. 2-Oxohept-3-enedioate <=> 2-Hydroxyhepta-2,4-dienedioate (R04134, EC 5.3.3.-). Catalysed by 5-oxopent-3-ene-1,2,5-tricarboxylate decarboxylase / 2-hydroxyhepta-2,4-diene-1,7-dioate isomerase: I137_08890.

Reaction sequence 38
(1) Ascorbate <=> L-Ascorbate 6-phosphate. Protein N(pi)-phospho-L-histidine + Ascorbate <=> Protein histidine + L-Ascorbate 6-phosphate (R07671, EC 2.7.1.194). Catalysed by ascorbate PTS system EIIA or EIIAB component: I137_02505, I137_20960; ascorbate PTS system EIIB component: I137_02510, I137_09480, I137_20955; ascorbate PTS system EIIC component: ulaA (I137_02515), I137_09485, I137_20950.
(2) L-Ascorbate 6-phosphate <=> 3-Dehydro-L-gulonate 6-phosphate. L-Ascorbate 6-phosphate + H2O <=> 3-Dehydro-L-gulonate 6-phosphate (R07677, EC 3.1.1.-). Catalysed by L-ascorbate 6-phosphate lactonase: I137_20945.
(3) 3-Dehydro-L-gulonate 6-phosphate <=> L-Xylulose 5-phosphate. 3-Dehydro-L-gulonate 6-phosphate + H+ <=> L-Xylulose 5-phosphate + CO2 (R07125, EC 4.1.1.85). Catalysed by 3-dehydro-L-gulonate-6-phosphate decarboxylase: ulaD (I137_18665), ulaD (I137_20965).
(4) L-Xylulose 5-phosphate <=> L-Ribulose 5-phosphate. L-Ribulose 5-phosphate <=> L-Xylulose 5-phosphate (R03244, EC 5.1.3.22). Catalysed by L-ribulose-5-phosphate 3-epimerase: I137_18660.
(5) L-Ribulose 5-phosphate <=> D-Xylulose 5-phosphate (R05850, EC 5.1.3.4). Catalysed by L-ribulose-5-phosphate 4-epimerase: araD (I137_00470), araD (I137_18655), araD (I137_20970).

Reaction sequence 39
(1) D-Galactonate <=> 2-Dehydro-3-deoxy-D-galactonate. D-Galactonate <=> 2-Dehydro-3-deoxy-D-galactonate + H2O (R03033, EC 4.2.1.6). Catalysed by galactonate dehydratase: I137_17970.
(2) 2-Dehydro-3-deoxy-D-galactonate <=> 2-Dehydro-3-deoxy-6-phospho-D-galactonate. ATP + 2-Dehydro-3-deoxy-D-galactonate <=> ADP + 2-Dehydro-3-deoxy-6-phospho-D-galactonate (R03387, EC 2.7.1.58). Catalysed by 2-dehydro-3-deoxygalactonokinase: I137_17960.
(3) 2-Dehydro-3-deoxy-6-phospho-D-galactonate <=> D-Glyceraldehyde 3-phosphate. 2-Dehydro-3-deoxy-6-phospho-D-galactonate <=> Pyruvate + D-Glyceraldehyde 3-phosphate (R01064, EC 4.1.2.21). Catalysed by 2-dehydro-3-deoxyphosphogalactonate aldolase: I137_17965.
(4) D-Glyceraldehyde 3-phosphate <=> 3-Phospho-D-glyceroyl phosphate. Reaction R01061 (I137_05025), as in step 6 of reaction sequence 8.
(5) 3-Phospho-D-glyceroyl phosphate <=> 3-Phospho-D-glycerate. Reaction R01512 (I137_14660), as in step 7 of reaction sequence 8.

The pathway described above: Metabolic pathways - Salmonella enterica subsp. enterica serovar Pullorum
KEGG pathway seep01100
